A KEGG organism pathway
Organism: Pseudomonas multiresinivorans (Prokaryotes > Bacteria > other Gammaproteobacteria > Pseudomonas)
Genes are placed on KEGG's reference pathway by orthology. The organism may not use every step.

Reaction sequence 1:
1) Pyruvate => (S)-2-Acetolactate. (S)-2-Acetolactate + CO2 <=> 2 Pyruvate (R00226, EC 2.2.1.6). Catalysed by acetolactate synthase I/II/III large subunit: G4G71_07575, G4G71_09270, G4G71_24305; acetolactate synthase I/III small subunit: ilvN (G4G71_07580).
2) (S)-2-Acetolactate <=> 3-Hydroxy-3-methyl-2-oxobutanoic acid (R05071, EC 1.1.1.86). Catalysed by ketol-acid reductoisomerase: ilvC (G4G71_07585).
3) 3-Hydroxy-3-methyl-2-oxobutanoic acid => (R)-2,3-Dihydroxy-3-methylbutanoate. (R)-2,3-Dihydroxy-3-methylbutanoate + NADP+ <=> 3-Hydroxy-3-methyl-2-oxobutanoic acid + NADPH + H+ (R04440, EC 1.1.1.86). Catalysed by ketol-acid reductoisomerase: ilvC.
Alternative to steps 2-3: (S)-2-Acetolactate => (R)-2,3-Dihydroxy-3-methylbutanoate. (R)-2,3-Dihydroxy-3-methylbutanoate + NADP+ <=> (S)-2-Acetolactate + NADPH + H+ (R04439, EC 1.1.1.86). Catalysed by ketol-acid reductoisomerase: ilvC.
4) (R)-2,3-Dihydroxy-3-methylbutanoate => 3-Methyl-2-oxobutanoic acid. (R)-2,3-Dihydroxy-3-methylbutanoate <=> 3-Methyl-2-oxobutanoic acid + H2O (R04441, EC 4.2.1.9). Catalysed by dihydroxy-acid dehydratase: ilvD (G4G71_04805).
5) 3-Methyl-2-oxobutanoic acid <=> L-Valine. L-Valine + 2-Oxoglutarate <=> 3-Methyl-2-oxobutanoic acid + L-Glutamate (R01214, EC 2.6.1.42). Catalysed by branched-chain amino acid aminotransferase: G4G71_28715.
6) New starting compound: 2-Oxobutanoate => (S)-2-Aceto-2-hydroxybutanoate. Pyruvate + 2-Oxobutanoate <=> (S)-2-Aceto-2-hydroxybutanoate + CO2 (R08648, EC 2.2.1.6). Catalysed by acetolactate synthase I/II/III large subunit: G4G71_07575, G4G71_09270, G4G71_24305; acetolactate synthase I/III small subunit: ilvN.
7) (S)-2-Aceto-2-hydroxybutanoate <=> (R)-3-Hydroxy-3-methyl-2-oxopentanoate (R05069, EC 1.1.1.86). Catalysed by ketol-acid reductoisomerase: ilvC.
8) (R)-3-Hydroxy-3-methyl-2-oxopentanoate => (R)-2,3-Dihydroxy-3-methylpentanoate. (R)-2,3-Dihydroxy-3-methylpentanoate + NADP+ <=> (R)-3-Hydroxy-3-methyl-2-oxopentanoate + NADPH + H+ (R05068, EC 1.1.1.86). Catalysed by ketol-acid reductoisomerase: ilvC.
9) (R)-2,3-Dihydroxy-3-methylpentanoate => (S)-3-Methyl-2-oxopentanoic acid. (R)-2,3-Dihydroxy-3-methylpentanoate <=> (S)-3-Methyl-2-oxopentanoic acid + H2O (R05070, EC 4.2.1.9). Catalysed by dihydroxy-acid dehydratase: ilvD.
10) (S)-3-Methyl-2-oxopentanoic acid <=> L-Isoleucine. L-Isoleucine + 2-Oxoglutarate <=> (S)-3-Methyl-2-oxopentanoic acid + L-Glutamate (R02199, EC 2.6.1.42). Catalysed by branched-chain amino acid aminotransferase: G4G71_28715.

Reaction sequence 2:
1) Oxaloacetate + Acetyl-CoA => Citrate. Citrate + CoA <=> Acetyl-CoA + H2O + Oxaloacetate (R00351, EC 2.3.3.1, 2.3.3.5). Catalysed by citrate synthase: gltA (G4G71_12205), G4G71_12860; 2-methylcitrate synthase: prpC (G4G71_28195).
2) Citrate => Isocitrate. Citrate <=> cis-Aconitate + H2O (R01325, EC 4.2.1.3). Catalysed by aconitate hydratase: acnA (G4G71_18830); aconitate hydratase 2 / 2-methylisocitrate dehydratase: acnB (G4G71_22495). Then: Isocitrate <=> cis-Aconitate + H2O (R01900, EC 4.2.1.3). Catalysed by aconitate hydratase: acnA; aconitate hydratase 2 / 2-methylisocitrate dehydratase: acnB. Alternatively: Citrate <=> Isocitrate (R01324, EC 4.2.1.3). Catalysed by aconitate hydratase: acnA; aconitate hydratase 2 / 2-methylisocitrate dehydratase: acnB.
3) Isocitrate => 2-Oxoglutarate. Isocitrate + NADP+ <=> Oxalosuccinate + NADPH + H+ (R01899, EC 1.1.1.42). Catalysed by isocitrate dehydrogenase: G4G71_14370, icd (G4G71_14375). Then: Oxalosuccinate <=> 2-Oxoglutarate + CO2 (R00268, EC 1.1.1.42). Catalysed by isocitrate dehydrogenase: G4G71_14370, icd. Alternatively: Isocitrate + NADP+ <=> 2-Oxoglutarate + CO2 + NADPH + H+ (R00267, EC 1.1.1.42). Catalysed by isocitrate dehydrogenase: G4G71_14370, icd.

Reaction sequence 3:
1) 3-Methyl-2-oxobutanoic acid + Acetyl-CoA => alpha-Isopropylmalate. alpha-Isopropylmalate + CoA <=> Acetyl-CoA + 3-Methyl-2-oxobutanoic acid + H2O (R01213, EC 2.3.3.13). Catalysed by 2-isopropylmalate synthase: leuA (G4G71_09490).
2) alpha-Isopropylmalate => (2R,3S)-3-Isopropylmalate. alpha-Isopropylmalate <=> 2-Isopropylmaleate + H2O (R03968, EC 4.2.1.33). Catalysed by 3-isopropylmalate/(R)-2-methylmalate dehydratase large subunit: leuC (G4G71_20760); 3-isopropylmalate/(R)-2-methylmalate dehydratase small subunit: leuD (G4G71_20755). Then: (2R,3S)-3-Isopropylmalate <=> 2-Isopropylmaleate + H2O (R04001, EC 4.2.1.33). Catalysed by 3-isopropylmalate/(R)-2-methylmalate dehydratase large subunit: leuC; 3-isopropylmalate/(R)-2-methylmalate dehydratase small subunit: leuD.
3) (2R,3S)-3-Isopropylmalate => 4-Methyl-2-oxopentanoate. (2R,3S)-3-Isopropylmalate + NAD+ <=> (2S)-2-Isopropyl-3-oxosuccinate + NADH + H+ (R04426, EC 1.1.1.85). Catalysed by 3-isopropylmalate dehydrogenase: leuB (G4G71_20745). Then: 4-Methyl-2-oxopentanoate + CO2 <=> (2S)-2-Isopropyl-3-oxosuccinate (R01652). Non-enzymatic.

Reaction sequence 4 (genes listed for only part of it):
1) L-Glutamate => N-Acetyl-L-glutamate. Acetyl-CoA + L-Glutamate <=> CoA + N-Acetyl-L-glutamate (R00259, EC 2.3.1.1). Catalysed by glutamate N-acetyltransferase / amino-acid N-acetyltransferase: argJ (G4G71_26800); amino-acid N-acetyltransferase: argA (G4G71_04665).
2) N-Acetyl-L-glutamate => N-Acetyl-L-glutamate 5-phosphate. ATP + N-Acetyl-L-glutamate <=> ADP + N-Acetyl-L-glutamate 5-phosphate (R02649, EC 2.7.2.8). Catalysed by acetylglutamate kinase: argB (G4G71_03950).
3) N-Acetyl-L-glutamate 5-phosphate => N-Acetyl-L-glutamate 5-semialdehyde. N-Acetyl-L-glutamate 5-semialdehyde + Orthophosphate + NADP+ <=> N-Acetyl-L-glutamate 5-phosphate + NADPH + H+ (R03443, EC 1.2.1.38). Catalysed by N-acetyl-gamma-glutamyl-phosphate reductase: G4G71_29500.
4) N-Acetyl-L-glutamate 5-semialdehyde => N-Acetylornithine. Reaction R02283. No gene is listed for this step.
5) N-Acetylornithine => L-Ornithine. N-Acetylornithine + H2O <=> Acetate + L-Ornithine (R00669, EC 3.5.1.16). Catalysed by acetylornithine deacetylase: argE (G4G71_02110), argE (G4G71_04660). Alternatively: N-Acetylornithine + L-Glutamate <=> L-Ornithine + N-Acetyl-L-glutamate (R02282, EC 2.3.1.35). Catalysed by glutamate N-acetyltransferase / amino-acid N-acetyltransferase: argJ.

Reaction sequence 5 (genes listed for only part of it):
1) Pyruvate => (R)-2-Methylmalate. Reaction R07399. No gene is listed for this step.
2) (R)-2-Methylmalate => 2-Methylmaleate. (R)-2-Methylmalate <=> 2-Methylmaleate + H2O (R03896, EC 4.2.1.35). Catalysed by 3-isopropylmalate/(R)-2-methylmalate dehydratase large subunit: leuC; 3-isopropylmalate/(R)-2-methylmalate dehydratase small subunit: leuD.
3) 2-Methylmaleate => D-erythro-3-Methylmalate. 2-Methylmaleate + H2O <=> D-erythro-3-Methylmalate (R03898, EC 4.2.1.35). Catalysed by 3-isopropylmalate/(R)-2-methylmalate dehydratase large subunit: leuC; 3-isopropylmalate/(R)-2-methylmalate dehydratase small subunit: leuD.
4) D-erythro-3-Methylmalate => 2-Oxobutanoate. 2-Oxobutanoate + CO2 + NADH + H+ <=> D-erythro-3-Methylmalate + NAD+ (R00994, EC 1.1.1.85). Catalysed by 3-isopropylmalate dehydrogenase: leuB.

Further reactions:
Homoisocitrate => 2-Oxoadipate. Homoisocitrate + NAD+ <=> 2-Oxoadipate + CO2 + NADH + H+ (R01934, EC 1.1.1.87). Catalysed by homoisocitrate dehydrogenase: G4G71_07730.
L-Aspartate => 4-Phospho-L-aspartate. ATP + L-Aspartate <=> ADP + 4-Phospho-L-aspartate (R00480, EC 2.7.2.4). Catalysed by aspartate kinase: G4G71_21505.
4-Phospho-L-aspartate => L-Aspartate 4-semialdehyde. L-Aspartate 4-semialdehyde + Orthophosphate + NADP+ <=> 4-Phospho-L-aspartate + NADPH + H+ (R02291, EC 1.2.1.11). Catalysed by aspartate-semialdehyde dehydrogenase: asd (G4G71_20740).
2-Oxoglutarate <=> L-Glutamate. L-Alanine + 2-Oxoglutarate <=> Pyruvate + L-Glutamate (R00258, EC 2.6.1.2). Catalysed by alanine-synthesizing transaminase: G4G71_19350.
Links 2-Oxoglutarate + L-Phenylalanine and L-Glutamate + Phenylpyruvate. L-Phenylalanine + 2-Oxoglutarate <=> Phenylpyruvate + L-Glutamate (R00694, EC 2.6.1.1). Catalysed by aspartate aminotransferase: G4G71_24200.
Links 2-Oxoglutarate + L-Tyrosine and L-Glutamate + 3-(4-Hydroxyphenyl)pyruvate. L-Tyrosine + 2-Oxoglutarate <=> 3-(4-Hydroxyphenyl)pyruvate + L-Glutamate (R00734, EC 2.6.1.1). Catalysed by aspartate aminotransferase: G4G71_24200.
2-Oxoglutarate => Succinyl-CoA. 2-Oxoglutarate + CoA + NAD+ <=> Succinyl-CoA + CO2 + NADH + H+ (R08549, EC 1.2.1.105). Catalysed by 2-oxoglutarate dehydrogenase E1 component: G4G71_12230; dihydrolipoyl dehydrogenase: lpdA (G4G71_11525), lpdA (G4G71_12240), lpdA (G4G71_15925); 2-oxoglutarate dehydrogenase E2 component (dihydrolipoamide succinyltransferase): odhB (G4G71_12235).
Homoisocitrate => Oxaloglutarate. Homoisocitrate + NAD+ <=> Oxaloglutarate + NADH + H+ (R04862, EC 1.1.1.87). Catalysed by homoisocitrate dehydrogenase: G4G71_07730.
Oxaloglutarate => 2-Oxoadipate. Oxaloglutarate <=> 2-Oxoadipate + CO2 (R01936, EC 1.1.1.87). Catalysed by homoisocitrate dehydrogenase: G4G71_07730.
2-Oxoadipate => Glutaryl-CoA. 2-Oxoadipate + CoA + NAD+ <=> Glutaryl-CoA + CO2 + NADH + H+ (R01933, EC 1.2.1.-). Catalysed by dihydrolipoyl dehydrogenase: lpdA; 2-oxoglutarate dehydrogenase E2 component (dihydrolipoamide succinyltransferase): odhB.
2-Oxoadipate <=> L-2-Aminoadipate. L-2-Aminoadipate + 2-Oxoglutarate <=> 2-Oxoadipate + L-Glutamate (R01939, EC 2.6.1.39). Catalysed by 2-aminoadipate transaminase: G4G71_22965.
Pyruvate => Acetyl-CoA. Pyruvate + CoA + NAD+ <=> Acetyl-CoA + CO2 + NADH + H+ (R00209, EC 1.2.1.104). Catalysed by pyruvate dehydrogenase E1 component: aceE (G4G71_05605), aceE (G4G71_18730); dihydrolipoyl dehydrogenase: lpdA; pyruvate dehydrogenase E2 component (dihydrolipoyllysine-residue acetyltransferase): aceF (G4G71_05600), aceF (G4G71_18735).
3-Methyl-2-oxobutanoic acid => 2-Methylpropanoyl-CoA. 3-Methyl-2-oxobutanoic acid + CoA + NAD+ <=> 2-Methylpropanoyl-CoA + CO2 + NADH + H+ (R01210, EC 1.2.1.25). Catalysed by 2-oxoisovalerate dehydrogenase E1 component subunit alpha: G4G71_15910; 2-oxoisovalerate dehydrogenase E1 component subunit beta: G4G71_15915; dihydrolipoyl dehydrogenase: lpdA; 2-oxoisovalerate dehydrogenase E2 component (dihydrolipoyl transacylase): G4G71_15920.
2-Oxobutanoate <=> (S)-2-Aminobutanoate. (S)-2-Aminobutanoate + 2-Oxoglutarate <=> 2-Oxobutanoate + L-Glutamate (R10991, EC 2.6.1.42). Catalysed by branched-chain amino acid aminotransferase: G4G71_28715.
(S)-3-Methyl-2-oxopentanoic acid => (S)-2-Methylbutanoyl-CoA. (S)-3-Methyl-2-oxopentanoic acid + CoA + NAD+ <=> (S)-2-Methylbutanoyl-CoA + CO2 + NADH + H+ (R03171, EC 1.2.1.25). Catalysed by 2-oxoisovalerate dehydrogenase E1 component subunit alpha: G4G71_15910; 2-oxoisovalerate dehydrogenase E1 component subunit beta: G4G71_15915; dihydrolipoyl dehydrogenase: lpdA; 2-oxoisovalerate dehydrogenase E2 component (dihydrolipoyl transacylase): G4G71_15920.
Oxaloacetate <=> L-Aspartate. L-Aspartate + 2-Oxoglutarate <=> Oxaloacetate + L-Glutamate (R00355, EC 2.6.1.1). Catalysed by aspartate aminotransferase: G4G71_24200.
alpha-Isopropylmalate => (2R,3S)-3-Isopropylmalate. (2R,3S)-3-Isopropylmalate <=> alpha-Isopropylmalate (R10170, EC 4.2.1.33). Catalysed by 3-isopropylmalate/(R)-2-methylmalate dehydratase large subunit: leuC; 3-isopropylmalate/(R)-2-methylmalate dehydratase small subunit: leuD.
(2R,3S)-3-Isopropylmalate => 4-Methyl-2-oxopentanoate. (2R,3S)-3-Isopropylmalate + NAD+ <=> 4-Methyl-2-oxopentanoate + CO2 + NADH + H+ (R10052, EC 1.1.1.85). Catalysed by 3-isopropylmalate dehydrogenase: leuB.
4-Methyl-2-oxopentanoate <=> L-Leucine. L-Leucine + 2-Oxoglutarate <=> 4-Methyl-2-oxopentanoate + L-Glutamate (R01090, EC 2.6.1.42). Catalysed by branched-chain amino acid aminotransferase: G4G71_28715.
4-Methyl-2-oxopentanoate => 3-Methylbutanoyl-CoA. 4-Methyl-2-oxopentanoate + CoA + NAD+ <=> 3-Methylbutanoyl-CoA + CO2 + NADH + H+ (R01651, EC 1.2.1.25). Catalysed by 2-oxoisovalerate dehydrogenase E1 component subunit alpha: G4G71_15910; 2-oxoisovalerate dehydrogenase E1 component subunit beta: G4G71_15915; dihydrolipoyl dehydrogenase: lpdA; 2-oxoisovalerate dehydrogenase E2 component (dihydrolipoyl transacylase): G4G71_15920.
L-Alanine <=> Pyruvate. L-Alanine + Glyoxylate <=> Pyruvate + Glycine (R00369, EC 2.6.1.-). Catalysed by 2-aminoadipate transaminase: G4G71_22965.
2-(2'-Methylthio)ethylmalic acid <=> 3-(2'-Methylthio)ethylmalic acid (R08620, EC 4.2.1.170). Catalysed by 3-isopropylmalate/(R)-2-methylmalate dehydratase large subunit: leuC.
Links 2-Oxo-5-methylthiopentanoic acid and Homomethionine. 2-Oxo-5-methylthiopentanoic acid + L-Amino acid <=> Homomethionine + 2-Oxo acid (R08622, EC 2.6.1.-). Catalysed by branched-chain amino acid aminotransferase: G4G71_28715.
2-(3'-Methylthio)propylmalic acid <=> 3-(3'-Methylthio)propylmalic acid (R08624, EC 4.2.1.170). Catalysed by 3-isopropylmalate/(R)-2-methylmalate dehydratase large subunit: leuC.
Links 2-Oxo-6-methylthiohexanoic acid and Dihomomethionine. 2-Oxo-6-methylthiohexanoic acid + L-Amino acid <=> Dihomomethionine + 2-Oxo acid (R08626, EC 2.6.1.-). Catalysed by branched-chain amino acid aminotransferase: G4G71_28715.
2-(4'-Methylthio)butylmalic acid <=> 3-(4'-Methylthio)butylmalic acid (R08628, EC 4.2.1.170). Catalysed by 3-isopropylmalate/(R)-2-methylmalate dehydratase large subunit: leuC.
2-(5'-Methylthio)pentylmalic acid <=> 3-(5'-Methylthio)pentylmalic acid (R08634, EC 4.2.1.170). Catalysed by 3-isopropylmalate/(R)-2-methylmalate dehydratase large subunit: leuC.
2-(6'-Methylthio)hexylmalic acid <=> 3-(6'-Methylthio)hexylmalic acid (R08641, EC 4.2.1.170). Catalysed by 3-isopropylmalate/(R)-2-methylmalate dehydratase large subunit: leuC.
2-(7'-Methylthio)heptylmalic acid <=> 3-(7'-Methylthio)heptylmalic acid (R08645, EC 4.2.1.170). Catalysed by 3-isopropylmalate/(R)-2-methylmalate dehydratase large subunit: leuC.

This pathway is 2-Oxocarboxylic acid metabolism - Pseudomonas multiresinivorans.
KEGG pathway pmui01210
Class: Pathway map

Modules complete in this genome:
Valine/isoleucine biosynthesis, pyruvate => valine / 2-oxobutanoate => isoleucine (M00019)
Citrate cycle, first carbon oxidation, oxaloacetate => 2-oxoglutarate (M00010)
Citrate cycle, second carbon oxidation, 2-oxoglutarate => oxaloacetate (M00011)
Leucine biosynthesis, 2-oxoisovalerate => 2-oxoisocaproate (M00432)
Pyruvate oxidation, pyruvate => acetyl-CoA (M00307)
